glycogen degradation I in an organism or community that the file does not name
Subsystem of SRR22360841_bin.2 (ParkinsonLab/Chicken_microbiome), a genome-scale metabolic model of an organism or community that the file does not name. It holds 5 reactions and 2 genes.

1. sucrose glucohydrolase (rxn00575_c0), EC 3.2.1.26, 3.2.1.48
   H2O + Sucrose -> D-Glucose + D-Fructose  (cytosol)
   Genes: k141_12940_256_1416

2. Amylomaltase (maltotriose) (rxn08126_c0), EC 2.4.1.25, 2.4.1.3
   Maltose + Amylotriose <-> D-Glucose + Maltotetraose  (cytosol)
   Genes: k141_11500_1164_2546

3. Amylomaltase (maltotetraose) (rxn08127_c0), EC 2.4.1.25, 2.4.1.3
   Maltose + Maltotetraose <-> D-Glucose + Maltopentaose  (cytosol)
   Genes: k141_11500_1164_2546

4. Amylomaltase (maltopentaose) (rxn08128_c0), EC 2.4.1.25, 2.4.1.3
   Maltose + Maltopentaose <-> D-Glucose + Maltohexaose  (cytosol)
   Genes: k141_11500_1164_2546

5. Amylomaltase (maltohexaose) (rxn08129_c0), EC 2.4.1.25, 2.4.1.3
   Maltose + Maltohexaose <-> D-Glucose + Maltoheptaose  (cytosol)
   Genes: k141_11500_1164_2546

Genes: k141_12940_256_1416, k141_11500_1164_2546